Rhodosporidium toruloides-GEM_v1.3.0 (SysBioChalmers/MESBcourse): genome-scale metabolic model of Rhodotorula toruloides NP11
File ecRhto_stage1.yml in the GitHub repository SysBioChalmers/MESBcourse.
Rhodotorula toruloides - strain NP11

The model has 5843 reactions, 3110 metabolites and 836 genes. Metabolites by compartment: cytoplasm 1548, mitochondrion 346, endoplasmic reticulum membrane 208, extracellular 156, peroxisome 131, endoplasmic reticulum 123, mitochondrial membrane 121, lipid particle 118, cell envelope 91, nucleus 73, vacuolar membrane 64, Golgi 53, vacuole 41, Golgi membrane 37.
The model file names no subsystems; reactions are grouped by the subsystem or pathway that their identifiers have in BiGG, VMH, KEGG or MetaCyc, so a group may be only a fragment of its pathway.

Subsystems (reactions, genes):
- Transport: 2039, 125
- Reactions with no subsystem: 1595, 830
- Biosynthesis of secondary metabolites: 616, 240
- Biosynthesis of antibiotics: 490, 190
- Fatty acid degradation (mitochondrial): 335, 18
- Biosynthesis of amino acids: 227, 107
- Carbon metabolism: 181, 88
- Gluconeogenesis: 170, 52
- Glycolysis: 170, 52
- Pyrimidine metabolism: 160, 35
- Exchange and demand reactions: 149, 0
- Fatty acid degradation: 145, 18
- Purine metabolism: 132, 54
- Fatty acid metabolism: 118, 15
- Valine, leucine and isoleucine degradation: 116, 25
- Biosynthesis of unsaturated fatty acids: 112, 10
- Peroxisome: 105, 16
- 2-Oxocarboxylic acid metabolism: 96, 32
- Pyruvate metabolism: 89, 44
- Cysteine and methionine metabolism: 86, 36
- Tyrosine metabolism: 79, 16
- Sphingolipid metabolism: 75, 9
- Glycine, serine and threonine metabolism: 65, 38
- Arginine and proline metabolism: 63, 20
- Tryptophan metabolism: 60, 23
- Glyoxylate and dicarboxylate metabolism: 60, 30
- Glutathione metabolism: 60, 26
- Citrate cycle (TCA cycle): 58, 33
- Amino sugar and nucleotide sugar metabolism: 56, 28
- Histidine metabolism: 55, 16
- Glycerolipid metabolism: 55, 17
- Alanine, aspartate and glutamate metabolism: 50, 27
- Fatty acid elongation: 49, 8
- beta-Alanine metabolism: 48, 12
- Phenylalanine, tyrosine and tryptophan biosynthesis: 46, 18
- Lysine degradation: 46, 20
- Pentose and glucuronate interconversions: 44, 17
- Phenylalanine metabolism: 41, 12
- Steroid biosynthesis: 41, 16
- One carbon pool by folate: 40, 18
- Pentose phosphate pathway: 40, 19
- Terpenoid backbone biosynthesis: 40, 12
- Pantothenate and CoA biosynthesis: 35, 17
- Starch and sucrose metabolism: 34, 21
- Valine, leucine and isoleucine biosynthesis: 34, 12
- Aminoacyl-tRNA biosynthesis: 34, 30
- Nicotinate and nicotinamide metabolism: 32, 15
- Fructose and mannose metabolism: 32, 15
- Alkane metabolism: 32, 4
- Lysine biosynthesis: 30, 15
- Propanoate metabolism: 30, 22
- Arginine biosynthesis: 29, 15
- Galactose metabolism: 28, 11
- Lysine metabolism: 27, 13
- Transport, extracellular: 24, 4
- Sulfur metabolism: 23, 29
- Meiosis - yeast: 23, 10
- N-Glycan biosynthesis: 21, 11
- Autophagy - yeast: 21, 6
- Porphyrin and chlorophyll metabolism: 20, 18
- Selenocompound metabolism: 19, 11
- Ubiquinone and other terpenoid-quinone biosynthesis: 18, 11
- Thiamine metabolism: 18, 11
- Butanoate metabolism: 17, 8
- Folate biosynthesis: 15, 8
- Riboflavin metabolism: 14, 10
- Oxidative phosphorylation: 14, 23
- Caretonoid metabolism: 14, 2
- MAPK signaling pathway - yeast: 11, 8
- Vitamin B6 metabolism: 11, 5
- Glycerophospholipid metabolism: 11, 6
- Fatty acid biosynthesis: 10, 8
- Glycosylphosphatidylinositol (GPI)-anchor biosynthesis: 10, 5
- ABC transporters: 10, 2
- Lipoic acid metabolism: 9, 3
- Nitrogen metabolism: 8, 6
- Inositol phosphate metabolism: 8, 4
- Aromatic Compounds Degradation, Toluene Pathway: 8, 2
- Synthesis and degradation of ketone bodies: 7, 4
- Longevity regulating pathway - multiple species: 7, 6
- Other types of O-glycan biosynthesis: 7, 7
- Biotin metabolism: 6, 4
- Ascorbate and aldarate metabolism: 6, 2
- Chloroalkane and chloroalkene degradation: 6, 1
- superpathway of fatty acid biosynthesis II (plant): 6, 4
- oleate biosynthesis I (plants): 6, 4
- gamma-linolenate biosynthesis II (animals): 6, 4
- Fatty acid activation: 6, 4
- C5-Branched dibasic acid metabolism: 5, 3
- Cofactor and Prosthetic Group Biosynthesis: 5, 4
- Various types of N-glycan biosynthesis: 5, 5
- Phosphatidylinositol signaling system: 5, 2
- Atrazine degradation: 4, 2
- RNA degradation: 4, 2
- Carbon fixation pathways in prokaryotes: 4, 2
- Arachidonic acid metabolism: 4, 1
- Nucleotide Salvage Pathway: 4, 1
- 3-chlorotoluene degradation II: 4, 2
- m-cresol degradation: 4, 2
- Xylene degradation: 4, 2
- Aromatic Compound degradation: 4, 2
- Transport between c and erm: 4, 0
- Transport between c and ce: 4, 0
- Monobactam biosynthesis: 3, 3
- Mannose type O-glycan biosynthesis: 3, 3
- Taurine and hypotaurine metabolism: 3, 3
- Sesquiterpenoid and triterpenoid biosynthesis: 3, 2
- Alternate Carbon Metabolism: 3, 3
- Fatty acid synthesis: 3, 1
- Transport, peroxisome: 3, 3
- Quinone Biosynthesis: 2, 2
- Phosphonate and phosphinate metabolism: 2, 1
- dehydro-D-arabinono-1,4-lactone biosynthesis: 2, 1
- Arabinose Metabolism: 2, 2
- Carbapenem biosynthesis: 2, 2
- Complex Alcohol Metabolism: 2, 1
- Phagosome: 2, 0
- 6-gingerol analog biosynthesis (engineered): 2, 1
- Benzoate degradation: 2, 1
- superoxide radicals degradation: 2, 1
- pyridoxal 5'-phosphate biosynthesis II: 2, 1
- Aminobenzoate degradation: 2, 1
- Methylglyoxal Metabolism: 2, 1
- Glycolysis / Gluconeogenesis: 2, 1
- Limonene and pinene degradation: 2, 1
- Insect hormone biosynthesis: 2, 1
- Carbohydrates and related molecules: 2, 1
- 3.1.2.20: 2, 0
- Cell cycle - yeast: 1, 1
- Methionine Metabolism: 1, 1
- Sulfur relay system: 1, 2
- NAD Metabolism: 1, 1
- Alternate Carbon: 1, 1
- Sterol Metabolism: 1, 1
- Transport, Peroxisomal: 1, 0
- type IV lipoteichoic acid biosynthesis (S. pneumoniae): 1, 0
- alginate biosynthesis II (bacterial): 1, 0
- glycerol degradation I: 1, 0
- Transport, Endoplasmic Reticular: 1, 0
- sterol:steryl ester interconversion (yeast): 1, 1
- Glutamate metabolism: 1, 1
- N6-L-threonylcarbamoyladenosine37-modified tRNA biosynthesis: 1, 1
- Fatty acid degradation (peroxisome): 1, 1
- 1.14.19.1: 1, 0

Biomass reaction biomass pseudoreaction: 129.7 ATP + 129.7 H2O + lipid + 0.00099 riboflavin + 0.02 sulphate + 1e-06 heme a + protein + carbohydrate + RNA + DNA => 129.7 ADP + biomass + 129.7 H+ + 129.7 phosphate